One subsystem of GCF_001422545 (apachecolab/GEM-Generation-Pipeline), a genome-scale metabolic model of an organism or community that the file does not name: 3 reactions and 4 genes.
The model file names no subsystems; reactions are grouped by the subsystem or pathway that their identifiers have in BiGG, VMH, KEGG or MetaCyc, so a group may be only a fragment of its pathway.

1. Glutathione peroxidase, EC 1.11.1.9
   2 Reduced glutathione + Hydrogen peroxide → Oxidized glutathione + 2 H2O  (extracellular space)
   Genes: WP_056851412.1

2. Glutathione peridoxase, EC 1.11.1.9
   2 Reduced glutathione + Hydrogen peroxide → Oxidized glutathione + 2 H2O  (cytosol)
   Genes: WP_056850054.1 or WP_056850094.1 or WP_056851386.1 or WP_056851412.1

3. 5-Oxoproline amidohydrolase (ATP-hydrolysing) (ir), EC 3.5.2.9
   5-Oxoproline + ATP + 2 H2O → ADP + L-Glutamate + H+ + Phosphate  (cytosol)

Subsystem: Glutathione metabolism